Metabolic pathways - Aeromonas jandaei (part 7 of 8)
KEGG pathway ajd01100
Organism: Aeromonas jandaei (Prokaryotes > Bacteria > other Gammaproteobacteria > Aeromonas)
Derived from the reference map by orthology, which does not show that the pathway is active here.
Only part of this genome's gene assignments is listed here.

[Further reactions]
Cytidine <=> Uridine. Cytidine + H2O <=> Uridine + Ammonia (R01878, EC 3.5.4.5). Catalysed by cytidine deaminase: cdd (I6H43_20715).
Uridine <=> Uracil. Uridine + H2O <=> Uracil + D-Ribose (R01080, EC 3.2.2.3, 3.2.2.8). Catalysed by pyrimidine-specific ribonucleoside hydrolase: rihA (I6H43_03645); non-specific riboncleoside hydrolase: rihC (I6H43_15900).
Uracil <=> Cytosine. Cytosine + H2O <=> Uracil + Ammonia (R00974, EC 3.5.4.1). Catalysed by cytosine/creatinine deaminase: I6H43_10455.
Uracil <=> Pseudouridine 5'-phosphate. Uracil + D-Ribose 5-phosphate <=> Pseudouridine 5'-phosphate + H2O (R01055, EC 4.2.1.70). Catalysed by pseudouridylate synthase: I6H43_15195.
Cytidine <=> Cytosine. Cytidine + H2O <=> Cytosine + D-Ribose (R02137, EC 3.2.2.8). Catalysed by pyrimidine-specific ribonucleoside hydrolase: rihA; non-specific riboncleoside hydrolase: rihC.
Cytidine <=> Cytosine. Cytidine + Orthophosphate <=> Cytosine + alpha-D-Ribose 1-phosphate (R02296, EC 2.4.2.2). Catalysed by purine/pyrimidine-nucleoside phosphorylase: I6H43_20970.
CMP <=> Cytidine. ATP + Cytidine <=> ADP + CMP (R00513, EC 2.7.1.48). Catalysed by uridine kinase: udk (I6H43_21295).
CMP <=> Cytidine. UTP + Cytidine <=> UDP + CMP (R00516). Catalysed by uridine kinase: udk.
CMP <=> Cytidine. GTP + Cytidine <=> GDP + CMP (R00517, EC 2.7.1.48). Catalysed by uridine kinase: udk.
CMP <=> Cytidine. dATP + Cytidine <=> dADP + CMP (R01548). Catalysed by uridine kinase: udk.
CMP <=> Cytidine. dGTP + Cytidine <=> dGDP + CMP (R02091). Catalysed by uridine kinase: udk.
CMP <=> Cytidine. dCTP + Cytidine <=> dCDP + CMP (R02371). Catalysed by uridine kinase: udk.
CMP <=> Cytidine. dUTP + Cytidine <=> dUDP + CMP (R02372). Catalysed by uridine kinase: udk.
CDP <=> CMP. ATP + CMP <=> ADP + CDP (R00512, EC 2.7.4.25). Catalysed by CMP/dCMP kinase: cmk (I6H43_19830).
dCTP <=> dUTP. dCTP + H2O <=> dUTP + Ammonia (R02325, EC 3.5.4.13). Catalysed by dCTP deaminase: dcd (I6H43_21300).
dUDP <=> dUMP. ATP + dUMP <=> ADP + dUDP (R02098, EC 2.7.4.9). Catalysed by dTMP kinase: I6H43_00075.
dUTP <=> UTP. UTP + Formate <=> dUTP + CO2 + H2O (R11635, EC 1.1.98.6). Catalysed by ribonucleoside-triphosphate reductase (formate): nrdD.
CTP <=> dCTP. CTP + Formate <=> dCTP + CO2 + H2O (R11636, EC 1.1.98.6). Catalysed by ribonucleoside-triphosphate reductase (formate): nrdD.
L-Serine <=> D-Serine (R00589, EC 5.1.1.10). Catalysed by amino-acid racemase: I6H43_14575; amino-acid racemase: alr.
D-Serine <=> Pyruvate. D-Serine <=> Pyruvate + Ammonia (R00221, EC 4.3.1.18). Catalysed by D-serine dehydratase: I6H43_18605.
L-Serine <=> Dehydroalanine. L-Serine <=> Dehydroalanine + H2O (R00590, EC 4.3.1.17). Catalysed by L-serine dehydratase: I6H43_20960, I6H43_20965.
L-Serine <=> 5,10-Methylenetetrahydromethanopterin. L-Serine + 5,6,7,8-Tetrahydromethanopterin <=> 5,10-Methylenetetrahydromethanopterin + Glycine + H2O (R09099, EC 2.1.2.1). Catalysed by glycine hydroxymethyltransferase: I6H43_06020.
Chitin <=> N-Acetyl-D-glucosamine. Chitin + H2O <=> N-Acetyl-D-glucosamine + Chitin (R01206, EC 3.2.1.14). Catalysed by chitinase: I6H43_10400, I6H43_15500.
N-Acetyl-D-glucosamine <=> N-Acetyl-alpha-D-glucosamine 1-phosphate. N-Acetyl-D-glucosamine + ATP <=> N-Acetyl-alpha-D-glucosamine 1-phosphate + ADP (R08968, EC 2.7.1.162, 2.7.1.-). Catalysed by N-acetylmuramate 1-kinase: I6H43_06650.
Chitin <=> Chitobiose. Chitin + H2O <=> Chitobiose + Chitin (R02334, EC 3.2.1.14). Catalysed by chitinase: I6H43_10400, I6H43_15500.
Chitobiose <=> N-Acetyl-D-glucosamine. Chitobiose + H2O <=> 2 N-Acetyl-D-glucosamine (R00022, EC 3.2.1.52). Catalysed by hexosaminidase: I6H43_03390, I6H43_16560.
Uroporphyrinogen I <=> Coproporphyrinogen I. Uroporphyrinogen I <=> Coproporphyrinogen I + 4 CO2 (R04972, EC 4.1.1.37). Catalysed by uroporphyrinogen decarboxylase: hemE.
Heme <=> Heme O. Heme + H2O + trans,trans-Farnesyl diphosphate <=> Heme O + Diphosphate (R07411, EC 2.5.1.141). Catalysed by heme o synthase: cyoE (I6H43_18525).
Hydroxyproline <=> L-1-Pyrroline-3-hydroxy-5-carboxylate. Hydroxyproline + NAD+ <=> L-1-Pyrroline-3-hydroxy-5-carboxylate + NADH + H+ (R03291, EC 1.5.1.2). Catalysed by pyrroline-5-carboxylate reductase: I6H43_07755.
Hydroxyproline <=> L-1-Pyrroline-3-hydroxy-5-carboxylate. Hydroxyproline + NADP+ <=> L-1-Pyrroline-3-hydroxy-5-carboxylate + NADPH + H+ (R03293, EC 1.5.1.2). Catalysed by pyrroline-5-carboxylate reductase: I6H43_07755.
alpha-D-Ribose 1-phosphate <=> D-Ribose 5-phosphate (R01057, EC 5.4.2.2, 5.4.2.7). Catalysed by phosphoglucomutase: I6H43_03345; phosphopentomutase: I6H43_07435.
UMP <=> UTP. UTP + H2O <=> UMP + Diphosphate (R00662, EC 3.6.1.9, 3.6.1.-). Catalysed by nucleoside triphosphate diphosphatase: mazG; nucleoside triphosphate pyrophosphatase: maf.
UMP <=> Uridine. UMP + H2O <=> Uridine + Orthophosphate (R00963, EC 3.1.3.5, 3.1.3.-). Catalysed by 5'-nucleotidase: I6H43_00965, I6H43_16340; 5'-nucleotidase: I6H43_02070; 5'/3'-nucleotidase: surE; pyrimidine 5'-nucleotidase: yjjG; 5'-nucleotidase / UDP-sugar diphosphatase: I6H43_15335.
UMP <=> Uracil. UMP + Diphosphate <=> Uracil + 5-Phospho-alpha-D-ribose 1-diphosphate (R00966, EC 2.4.2.9). Catalysed by uracil phosphoribosyltransferase: upp (I6H43_02970).
UMP <=> Uridine. UTP + Uridine <=> UDP + UMP (R00967). Catalysed by uridine kinase: udk.
UMP <=> Uridine. GTP + Uridine <=> GDP + UMP (R00968, EC 2.7.1.48). Catalysed by uridine kinase: udk.
UMP <=> Uridine. ITP + Uridine <=> IDP + UMP (R00970). Catalysed by uridine kinase: udk.
UMP <=> Uridine. dGTP + Uridine <=> dGDP + UMP (R01880). Catalysed by uridine kinase: udk.
UMP <=> Uridine. dTTP + Uridine <=> dTDP + UMP (R02097). Catalysed by uridine kinase: udk.
UMP <=> Uridine. dCTP + Uridine <=> dCDP + UMP (R02327). Catalysed by uridine kinase: udk.
UMP <=> Uridine. dUTP + Uridine <=> dUDP + UMP (R02332). Catalysed by uridine kinase: udk.
UMP <=> Uracil. UMP + H2O <=> Uracil + D-Ribose 5-phosphate (R12955, EC 3.2.2.10). Catalysed by pyrimidine/purine-5'-nucleotide nucleosidase: I6H43_05455.
Riboflavin <=> FMN. FMN + H2O <=> Riboflavin + Orthophosphate (R00548, EC 3.1.3.102, 3.1.3.2). Catalysed by acid phosphatase (class B): aphA (I6H43_08560); FMN hydrolase / 5-amino-6-(5-phospho-D-ribitylamino)uracil phosphatase: I6H43_12215.
Thiamin diphosphate <=> Thiamin monophosphate. Thiamin diphosphate + H2O <=> Thiamin monophosphate + Orthophosphate (R00615, EC 3.6.1.-). Catalysed by ribosome biogenesis GTPase / thiamine phosphate phosphatase: rsgA.
Thiamin diphosphate <=> Thiamin triphosphate. Thiamin diphosphate + ADP <=> Thiamin triphosphate + AMP (R11319, EC 2.7.4.3). Catalysed by adenylate kinase: adk.
Inositol 1-phosphate <=> myo-Inositol. Inositol 1-phosphate + H2O <=> myo-Inositol + Orthophosphate (R01185, EC 3.1.3.25). Catalysed by myo-inositol-1(or 4)-monophosphatase: suhB.
2-Polyprenyl-6-methoxyphenol <=> 2-Polyprenyl-6-methoxy-1,4-benzoquinone. 2-Polyprenyl-6-methoxyphenol + Oxygen <=> 2-Polyprenyl-6-methoxy-1,4-benzoquinone + H2O (R08773, EC 1.14.13.-). Catalysed by 2-octaprenyl-6-methoxyphenol hydroxylase: ubiH.
2-Polyprenyl-6-methoxy-1,4-benzoquinone <=> 2-Polyprenyl-3-methyl-6-methoxy-1,4-benzoquinone. 2-Polyprenyl-6-methoxy-1,4-benzoquinone + S-Adenosyl-L-methionine <=> 2-Polyprenyl-3-methyl-6-methoxy-1,4-benzoquinone + S-Adenosyl-L-homocysteine (R08774). Catalysed by demethylmenaquinone methyltransferase / 2-methoxy-6-polyprenyl-1,4-benzoquinol methylase: ubiE.
2-Polyprenyl-3-methyl-6-methoxy-1,4-benzoquinone <=> 2-Polyprenyl-3-methyl-5-hydroxy-6-methoxy-1,4-benzoquinone. 2-Polyprenyl-3-methyl-6-methoxy-1,4-benzoquinone + Reduced acceptor + Oxygen <=> 2-Polyprenyl-3-methyl-5-hydroxy-6-methoxy-1,4-benzoquinone + Acceptor + H2O (R08775, EC 1.14.13.-). Catalysed by 3-demethoxyubiquinol 3-hydroxylase: I6H43_15855.
Links Ubiquinol and Ubiquinone. 2 Ubiquinol + Oxygen + 4 H+ <=> 2 Ubiquinone + 2 H2O + 4 H+ (R11325, EC 7.1.1.7). Catalysed by cytochrome bd ubiquinol oxidase subunit I: I6H43_13975, I6H43_18930; cytochrome bd ubiquinol oxidase subunit II: cydB (I6H43_13980), cydB (I6H43_18935).
Links Ubiquinol and Ubiquinone. 2 Ubiquinol + Oxygen + 8 H+ <=> 2 Ubiquinone + 2 H2O + 8 H+ (R11335, EC 7.1.1.3). Catalysed by cytochrome o ubiquinol oxidase subunit II: cyoA (I6H43_18505); cytochrome o ubiquinol oxidase subunit I: cyoB (I6H43_18510).
meso-2,6-Diaminoheptanedioate <=> UDP-N-acetylmuramoyl-L-alanyl-gamma-D-glutamyl-meso-2,6-diaminopimelate. ATP + UDP-N-acetylmuramoyl-L-alanyl-D-glutamate + meso-2,6-Diaminoheptanedioate <=> ADP + Orthophosphate + UDP-N-acetylmuramoyl-L-alanyl-gamma-D-glutamyl-meso-2,6-diaminopimelate (R02788, EC 6.3.2.13). Catalysed by UDP-N-acetylmuramoyl-L-alanyl-D-glutamate--2,6-diaminopimelate ligase: murE (I6H43_12690).
UDP-N-acetylmuramoyl-L-alanyl-gamma-D-glutamyl-meso-2,6-diaminopimelate <=> UDP-N-acetylmuramoyl-L-alanyl-D-glutamyl-6-carboxy-L-lysyl-D-alanyl-D-alanine. ATP + UDP-N-acetylmuramoyl-L-alanyl-gamma-D-glutamyl-meso-2,6-diaminopimelate + D-Alanyl-D-alanine <=> ADP + Orthophosphate + UDP-N-acetylmuramoyl-L-alanyl-D-glutamyl-6-carboxy-L-lysyl-D-alanyl-D-alanine (R04617, EC 6.3.2.10). Catalysed by UDP-N-acetylmuramoyl-tripeptide--D-alanyl-D-alanine ligase: murF (I6H43_12695).
UDP-N-acetylmuramoyl-L-alanyl-D-glutamyl-6-carboxy-L-lysyl-D-alanyl-D-alanine <=> Undecaprenyl-diphospho-N-acetylmuramoyl-L-alanyl-D-glutamyl-meso-2,6-diaminopimeloyl-D-alanyl-D-alanine. UDP-N-acetylmuramoyl-L-alanyl-D-glutamyl-6-carboxy-L-lysyl-D-alanyl-D-alanine + di-trans,poly-cis-Undecaprenyl phosphate <=> UMP + Undecaprenyl-diphospho-N-acetylmuramoyl-L-alanyl-D-glutamyl-meso-2,6-diaminopimeloyl-D-alanyl-D-alanine (R05630, EC 2.7.8.13). Catalysed by phospho-N-acetylmuramoyl-pentapeptide-transferase: mraY (I6H43_12700).
Undecaprenyl-diphospho-N-acetylmuramoyl-L-alanyl-D-glutamyl-meso-2,6-diaminopimeloyl-D-alanyl-D-alanine <=> Undecaprenyl-diphospho-N-acetylmuramoyl-(N-acetylglucosamine)-L-alanyl-D-glutamyl-meso-2,6-diaminopimeloyl-D-alanyl-D-alanine. Undecaprenyl-diphospho-N-acetylmuramoyl-L-alanyl-D-glutamyl-meso-2,6-diaminopimeloyl-D-alanyl-D-alanine + UDP-N-acetyl-alpha-D-glucosamine <=> Undecaprenyl-diphospho-N-acetylmuramoyl-(N-acetylglucosamine)-L-alanyl-D-glutamyl-meso-2,6-diaminopimeloyl-D-alanyl-D-alanine + UDP (R05032, EC 2.4.1.227). Catalysed by UDP-N-acetylglucosamine--N-acetylmuramyl-(pentapeptide) pyrophosphoryl-undecaprenol N-acetylglucosamine transferase: murG (I6H43_12715).
UDP-glucose <=> D-Glucose 1-phosphate. UDP-glucose + H2O <=> UMP + D-Glucose 1-phosphate (R00287, EC 3.6.1.9). Catalysed by nucleoside triphosphate diphosphatase: mazG.
Sucrose <=> D-Glucose + D-Fructose. Sucrose + H2O <=> D-Fructose + D-Glucose (R00801, EC 3.2.1.20). Catalysed by alpha-glucosidase: malZ (I6H43_11335).
alpha,alpha'-Trehalose 6-phosphate <=> D-Glucose. H2O + alpha,alpha'-Trehalose 6-phosphate <=> D-Glucose + D-Glucose 6-phosphate (R00837, EC 3.2.1.93). Catalysed by trehalose-6-phosphate hydrolase: treC (I6H43_13125).
O-Succinyl-L-homoserine <=> 2-Oxobutanoate. O-Succinyl-L-homoserine + H2O <=> 2-Oxobutanoate + Succinate + Ammonia (R00999, EC 2.5.1.48). Catalysed by cystathionine gamma-synthase: metB.
O-Succinyl-L-homoserine <=> L-Homocysteine. O-Succinyl-L-homoserine + Hydrogen sulfide <=> L-Homocysteine + Succinate (R01288, EC 2.5.1.48). Catalysed by cystathionine gamma-synthase: metB.
(Indol-3-yl)acetamide <=> Indole-3-acetate. (Indol-3-yl)acetamide + H2O <=> Indole-3-acetate + Ammonia (R03096, EC 3.5.1.4). Catalysed by amidase: I6H43_14680.
3-Hydroxyanthranilate <=> Cinnavalininate. 2 3-Hydroxyanthranilate + 4 Oxygen <=> Cinnavalininate + 2 Superoxide + 2 Hydrogen peroxide + 2 H+ (R02670, EC 1.11.1.21). Catalysed by catalase-peroxidase: katG.
Nicotinate D-ribonucleotide <=> Nicotinate. Nicotinate D-ribonucleotide + Diphosphate + ADP + Orthophosphate <=> Nicotinate + 5-Phospho-alpha-D-ribose 1-diphosphate + ATP + H2O + H+ (R01724, EC 6.3.4.21). Catalysed by nicotinate phosphoribosyltransferase: pncB (I6H43_09965).
Nicotinate <=> Nicotinamide. Nicotinamide + H2O <=> Nicotinate + Ammonia (R01268, EC 3.5.1.19). Catalysed by nicotinamidase/pyrazinamidase: I6H43_09960.
Nicotinate D-ribonucleotide <=> Deamino-NAD+. Deamino-NAD+ + H2O <=> AMP + Nicotinate D-ribonucleotide (R03004, EC 3.6.1.22, 3.6.1.9). Catalysed by NAD+ diphosphatase: nudC (I6H43_14815); nucleoside triphosphate diphosphatase: mazG.
Nicotinate D-ribonucleotide <=> Nicotinate D-ribonucleoside. Nicotinate D-ribonucleotide + H2O <=> Nicotinate D-ribonucleoside + Orthophosphate (R03346, EC 3.1.3.5). Catalysed by 5'-nucleotidase: I6H43_00965, I6H43_16340; 5'-nucleotidase: I6H43_02070; 5'/3'-nucleotidase: surE; 5'-nucleotidase / UDP-sugar diphosphatase: I6H43_15335.
Nicotinate D-ribonucleoside <=> Nicotinate. Nicotinate D-ribonucleoside + Orthophosphate <=> Nicotinate + alpha-D-Ribose 1-phosphate + H+ (R02295, EC 2.4.2.1). Catalysed by purine-nucleoside phosphorylase: deoD.
NAD+ <=> NADP+. ATP + NAD+ <=> ADP + NADP+ (R00104, EC 2.7.1.23). Catalysed by NAD+ kinase: nadK (I6H43_03750).
NAD+ <=> Nicotinamide. NAD+ + Histone N6-acetyl-L-lysine + H2O <=> Nicotinamide + Histone-L-lysine + O-Acetyl-ADP-ribose + H+ (R10633, EC 2.3.1.286). Catalysed by NAD-dependent protein deacetylase/lipoamidase: cobB (I6H43_00500).
NAD+ <=> Nicotinamide. NAD+ + Protein N6-acetyl-L-lysine + H2O <=> Nicotinamide + Protein lysine + O-Acetyl-ADP-ribose + H+ (R10634, EC 2.3.1.286). Catalysed by NAD-dependent protein deacetylase/lipoamidase: cobB.
NAD+ <=> NADP+. NADPH + NAD+ + H+ <=> NADP+ + NADH + H+ (R13176, EC 7.1.1.1). Catalysed by proton-translocating NAD(P)+ transhydrogenase subunit alpha: pntA (I6H43_09570); proton-translocating NAD(P)+ transhydrogenase subunit beta: pntB (I6H43_09565).
dGDP <=> dGTP. dGTP + Pyruvate <=> dGDP + Phosphoenolpyruvate (R01858, EC 2.7.1.40). Catalysed by pyruvate kinase: pykF, pyk.
dGDP <=> dGMP. ATP + dGMP <=> ADP + dGDP (R02090, EC 2.7.4.8). Catalysed by guanylate kinase: gmk.
dCDP <=> dCMP. ATP + dCMP <=> ADP + dCDP (R01665, EC 2.7.4.25). Catalysed by CMP/dCMP kinase: cmk.
Links Enzyme N6-(lipoyl)lysine + 4-Methyl-2-oxopentanoate and [Dihydrolipoyllysine-residue (2-methylpropanoyl)transferase] S-(3-methylbutanoyl)dihydrolipoyllysine. 4-Methyl-2-oxopentanoate + Enzyme N6-(lipoyl)lysine <=> [Dihydrolipoyllysine-residue (2-methylpropanoyl)transferase] S-(3-methylbutanoyl)dihydrolipoyllysine + CO2 (R01702, EC 1.2.4.4). Catalysed by 2-oxoisovalerate dehydrogenase E1 component subunit alpha: pdhA; 2-oxoisovalerate dehydrogenase E1 component subunit beta: I6H43_03200.
L-Alanine <=> Pyruvate. L-Alanine + NAD+ + H2O <=> Pyruvate + Ammonia + NADH + H+ (R00396, EC 1.4.1.1). Catalysed by alanine dehydrogenase: ald (I6H43_20025).
L-Alanine <=> D-Alanine (R00401, EC 5.1.1.1). Catalysed by alanine racemase: alr (I6H43_15350).
Formate <=> CO2. Formate + NAD+ <=> H+ + CO2 + NADH (R00519, EC 1.17.1.9). Catalysed by formate dehydrogenase major subunit: I6H43_16730, fdhF (I6H43_17435); formate dehydrogenase iron-sulfur subunit: I6H43_16735.
L-Citrulline <=> L-Arginine. L-Arginine + H2O <=> L-Citrulline + Ammonia (R00552, EC 3.5.3.6). Catalysed by arginine deiminase: arcA (I6H43_09670).
4-Guanidinobutanamide <=> 4-Guanidinobutanoate. 4-Guanidinobutanamide + H2O <=> 4-Guanidinobutanoate + Ammonia (R03180, EC 3.5.1.4). Catalysed by amidase: I6H43_14680.
L-Arginine <=> D-Arginine (R00567, EC 5.1.1.10). Catalysed by amino-acid racemase: I6H43_14575; amino-acid racemase: alr.
4-Guanidinobutanal <=> 4-Guanidinobutanoate. 4-Guanidinobutanal + NAD+ + H2O <=> 4-Guanidinobutanoate + NADH + H+ (R03177, EC 1.2.1.54). Catalysed by 4-guanidinobutyraldehyde dehydrogenase / NAD-dependent aldehyde dehydrogenase: I6H43_09870.
Indole <=> L-Tryptophan. L-Tryptophan + H2O <=> Indole + Pyruvate + Ammonia (R00673, EC 4.1.99.1). Catalysed by tryptophanase: I6H43_20710.
Indole <=> L-Tryptophan. L-Serine + Indole <=> L-Tryptophan + H2O (R00674, EC 4.2.1.20). Catalysed by tryptophan synthase alpha chain: trpA; tryptophan synthase beta chain: trpB.
Pyridoxal phosphate <=> Pyridoxamine phosphate. Pyridoxamine phosphate + H2O + Oxygen <=> Pyridoxal phosphate + Ammonia + Hydrogen peroxide (R00277, EC 1.4.3.5). Catalysed by pyridoxamine 5'-phosphate oxidase: pdxH.
Pyridoxamine phosphate <=> Pyridoxamine. ATP + Pyridoxamine <=> ADP + Pyridoxamine phosphate (R02493, EC 2.7.1.35). Catalysed by pyridoxine kinase: pdxY.
D-Gluconic acid <=> 6-Phospho-D-gluconate. ATP + D-Gluconic acid <=> ADP + 6-Phospho-D-gluconate (R01737, EC 2.7.1.12). Catalysed by gluconokinase: I6H43_11545.
O-Phospho-L-serine <=> L-Cysteine. O-Phospho-L-serine + Hydrogen sulfide <=> L-Cysteine + Orthophosphate (R07274, EC 2.5.1.47). Catalysed by cysteine synthase: cysK.
Thiamine <=> Thiamin monophosphate. ATP + Thiamine <=> ADP + Thiamin monophosphate (R02134, EC 2.7.1.89). Catalysed by thiamine kinase: I6H43_02755.
Thymine <=> Thymidine. Thymidine + Orthophosphate <=> Thymine + 2-Deoxy-D-ribose 1-phosphate (R01570, EC 2.4.2.2, 2.4.2.4). Catalysed by thymidine phosphorylase: deoA (I6H43_07440); purine/pyrimidine-nucleoside phosphorylase: I6H43_20970.
Thymidine <=> dTMP. ATP + Thymidine <=> ADP + dTMP (R01567, EC 2.7.1.21). Catalysed by thymidine kinase: I6H43_19900.
dTTP <=> dTMP. dTTP + H2O <=> dTMP + Diphosphate (R11323, EC 3.6.1.9, 3.6.1.-). Catalysed by nucleoside triphosphate diphosphatase: mazG; nucleoside triphosphate pyrophosphatase: maf.
dTMP <=> Thymine. dTMP + H2O <=> Thymine + 2-Deoxy-D-ribose 1-phosphate (R12956, EC 3.2.2.10). Catalysed by pyrimidine/purine-5'-nucleotide nucleosidase: I6H43_05455.
Thymidine <=> dTMP. dTMP + H2O <=> Thymidine + Orthophosphate (R01569, EC 3.1.3.5, 3.1.3.89, 3.1.3.-). Catalysed by 5'-nucleotidase: I6H43_00965, I6H43_16340; 5'-nucleotidase: I6H43_02070; 5'/3'-nucleotidase: surE; 5'-deoxynucleotidase: yfbR; pyrimidine 5'-nucleotidase: yjjG; 5'-nucleotidase / UDP-sugar diphosphatase: I6H43_15335.
7,8-Diaminononanoate <=> 8-Amino-7-(carboxyamino)nonanoate. 7,8-Diaminononanoate + CO2 <=> 8-Amino-7-(carboxyamino)nonanoate (R12933, EC 6.3.3.3). Catalysed by dethiobiotin synthetase: bioD.
3-Hydroxypimeloyl-CoA <=> 3-Oxopimeloyl-CoA. 3-Hydroxypimeloyl-CoA + NAD+ <=> 3-Oxopimeloyl-CoA + NADH + H+ (R05305, EC 1.1.1.35). Catalysed by 3-hydroxyacyl-CoA dehydrogenase / enoyl-CoA hydratase / 3-hydroxybutyryl-CoA epimerase: fadJ; 3-hydroxyacyl-CoA dehydrogenase / enoyl-CoA hydratase / 3-hydroxybutyryl-CoA epimerase / enoyl-CoA isomerase: fadB.
3-Oxopimeloyl-CoA <=> Glutaryl-CoA. 3-Oxopimeloyl-CoA + CoA <=> Glutaryl-CoA + Acetyl-CoA (R05586, EC 2.3.1.16). Catalysed by acetyl-CoA acyltransferase: fadA, fadI.
Biotin <=> Biotinyl-5'-AMP. ATP + Biotin <=> Diphosphate + Biotinyl-5'-AMP (R01074, EC 6.3.4.15). Catalysed by BirA family transcriptional regulator, biotin operon repressor / biotin---[acetyl-CoA-carboxylase] ligase: I6H43_09345.
Biotinyl-5'-AMP <=> Holo-[carboxylase]. Biotinyl-5'-AMP + Apo-[carboxylase] <=> AMP + Holo-[carboxylase] (R05145, EC 6.3.4.15). Catalysed by BirA family transcriptional regulator, biotin operon repressor / biotin---[acetyl-CoA-carboxylase] ligase: I6H43_09345.
HCO3- <=> CO2. HCO3- + H+ <=> CO2 + H2O (R10092, EC 4.2.1.1). Catalysed by carbonic anhydrase: can (I6H43_08770).
Starch <=> Dextrin. Starch <=> Dextrin + Maltose (R02112, EC 3.2.1.1, 3.2.1.133). Catalysed by alpha-amylase: I6H43_00575, I6H43_05010; cyclomaltodextrinase / maltogenic alpha-amylase / neopullulanase: I6H43_13240.
Cyclomaltodextrin <=> Maltodextrin. Cyclomaltodextrin + H2O <=> Maltodextrin (R03122, EC 3.2.1.54). Catalysed by cyclomaltodextrinase / maltogenic alpha-amylase / neopullulanase: I6H43_13240.
Maltodextrin <=> Maltose. Maltodextrin + H2O <=> Maltose (R11262, EC 3.2.1.1, 3.2.1.133). Catalysed by alpha-amylase: I6H43_00575, I6H43_05010; cyclomaltodextrinase / maltogenic alpha-amylase / neopullulanase: I6H43_13240.
Maltose <=> D-Glucose. Maltose + H2O <=> 2 D-Glucose (R00028, EC 3.2.1.20). Catalysed by alpha-glucosidase: malZ.
Maltose <=> D-Glucose. Amylose + n D-Glucose <=> n Maltose (R05196, EC 2.4.1.25). Catalysed by 4-alpha-glucanotransferase: malQ.
Tetrahydrobiopterin <=> 4a-Hydroxytetrahydrobiopterin. L-Phenylalanine + Tetrahydrobiopterin + Oxygen <=> L-Tyrosine + 4a-Hydroxytetrahydrobiopterin (R07211, EC 1.14.16.1). Catalysed by phenylalanine-4-hydroxylase: I6H43_01600.
4a-Hydroxytetrahydrobiopterin <=> Dihydrobiopterin. 4a-Hydroxytetrahydrobiopterin <=> Dihydrobiopterin + H2O (R04734, EC 4.2.1.96). Catalysed by 4a-hydroxytetrahydrobiopterin dehydratase: I6H43_01595.
Tetrahydrobiopterin <=> 7,8-Dihydrobiopterin. Tetrahydrobiopterin + NADP+ <=> 7,8-Dihydrobiopterin + NADPH + H+ (R11765, EC 1.5.1.3). Catalysed by dihydrofolate reductase: folA.
Reduced FMN <=> FMN. Reduced FMN + NADP+ <=> FMN + NADPH + H+ (R05706, EC 1.5.1.38). Catalysed by FMN reductase (NADPH): nfsA (I6H43_19795).
Reduced FMN <=> Prenylated FMNH2. Dimethylallyl phosphate + Reduced FMN <=> Prenylated FMNH2 + Orthophosphate (R11225, EC 2.5.1.129). Catalysed by flavin prenyltransferase: I6H43_14415.
Trimethylamine <=> Trimethylamine N-oxide. Trimethylamine + 2 Ferricytochrome c + H2O <=> Trimethylamine N-oxide + 2 Ferrocytochrome c + 2 H+ (R02560, EC 1.7.2.3). Catalysed by trimethylamine-N-oxide reductase (cytochrome c): torA (I6H43_06055); trimethylamine-N-oxide reductase (cytochrome c): torA (I6H43_09385).
(GalNAc)2 (GlcA)1 (S)2 <=> DWA-2. G12336 + H2O <=> DWA-2 + N-Acetylgalactosamine 4-sulfate (R07825, EC 3.2.1.35). Catalysed by hyaluronoglucosaminidase: I6H43_03605.
Molybdoenzyme molybdenum cofactor <=> Guanylyl molybdenum cofactor. Molybdoenzyme molybdenum cofactor + GTP <=> Guanylyl molybdenum cofactor + Diphosphate (R11581, EC 2.7.7.77). Catalysed by molybdenum cofactor guanylyltransferase: mobA (I6H43_16655).
Molybdoenzyme molybdenum cofactor <=> Cytidylyl molybdenum cofactor. Molybdoenzyme molybdenum cofactor + CTP <=> Cytidylyl molybdenum cofactor + Diphosphate (R11582, EC 2.7.7.76). Catalysed by molybdenum cofactor cytidylyltransferase: mocA (I6H43_21085).
Propanoate <=> Propanoyl-CoA. ATP + Propanoate + CoA <=> AMP + Diphosphate + Propanoyl-CoA (R00925, EC 6.2.1.1). Catalysed by acetyl-CoA synthetase: acs.
Propanoate <=> Propanoyl phosphate. ATP + Propanoate <=> ADP + Propanoyl phosphate (R01353, EC 2.7.2.1, 2.7.2.15). Catalysed by acetate kinase: I6H43_06900, I6H43_14590; propionate kinase: tdcD (I6H43_17035).
D-Tagatose 6-phosphate <=> D-Tagatose 1,6-bisphosphate. D-Tagatose 6-phosphate + ATP <=> D-Tagatose 1,6-bisphosphate + ADP (R03236, EC 2.7.1.11). Catalysed by 6-phosphofructokinase 1: pfkA.
D-Tagatose 1,6-bisphosphate <=> D-Glyceraldehyde 3-phosphate. D-Tagatose 1,6-bisphosphate <=> Glycerone phosphate + D-Glyceraldehyde 3-phosphate (R01069, EC 4.1.2.40). Catalysed by tagatose 1,6-diphosphate aldolase GatY/KbaY: I6H43_14960; D-tagatose-1,6-bisphosphate aldolase subunit GatZ/KbaZ: kbaZ (I6H43_14995).
D-Tagatose 6-phosphate <=> D-Tagatose 1,6-bisphosphate. CTP + D-Tagatose 6-phosphate <=> CDP + D-Tagatose 1,6-bisphosphate (R03237, EC 2.7.1.11). Catalysed by 6-phosphofructokinase 1: pfkA.
D-Tagatose 6-phosphate <=> D-Tagatose 1,6-bisphosphate. UTP + D-Tagatose 6-phosphate <=> UDP + D-Tagatose 1,6-bisphosphate (R03238, EC 2.7.1.11). Catalysed by 6-phosphofructokinase 1: pfkA.
D-Tagatose 6-phosphate <=> D-Tagatose 1,6-bisphosphate. ITP + D-Tagatose 6-phosphate <=> IDP + D-Tagatose 1,6-bisphosphate (R03239, EC 2.7.1.11). Catalysed by 6-phosphofructokinase 1: pfkA.
myo-Inositol 4-phosphate <=> myo-Inositol. myo-Inositol 4-phosphate + H2O <=> myo-Inositol + Orthophosphate (R01186, EC 3.1.3.25). Catalysed by myo-inositol-1(or 4)-monophosphatase: suhB.
Glycerone <=> Glycerone phosphate. Phosphoenolpyruvate + Glycerone <=> Pyruvate + Glycerone phosphate (R01012, EC 2.7.1.121). Catalysed by phosphoenolpyruvate---glycerone phosphotransferase subunit DhaK: dhaK (I6H43_08290); phosphoenolpyruvate---glycerone phosphotransferase subunit DhaL: dhaL (I6H43_08295); phosphoenolpyruvate---glycerone phosphotransferase subunit DhaM: I6H43_08300.
Glycerone <=> Glycerol. Glycerol + NAD+ <=> Glycerone + NADH + H+ (R01034, EC 1.1.1.6). Catalysed by glycerol dehydrogenase: I6H43_01390, I6H43_08305.
Agmatine <=> N-Carbamoylputrescine. Agmatine + H2O <=> N-Carbamoylputrescine + Ammonia (R01416, EC 3.5.3.12). Catalysed by agmatine deiminase: I6H43_08315, aguA (I6H43_14675).
4-Aminobutyraldehyde <=> 4-Aminobutanoate. 4-Aminobutyraldehyde + NAD+ + H2O <=> 4-Aminobutanoate + NADH + H+ (R02549, EC 1.2.1.19, 1.2.1.-). Catalysed by aminobutyraldehyde dehydrogenase: I6H43_16325; 4-guanidinobutyraldehyde dehydrogenase / NAD-dependent aldehyde dehydrogenase: I6H43_09870.
Putrescine <=> N-Acetylputrescine. Acetyl-CoA + Putrescine <=> CoA + N-Acetylputrescine (R01154, EC 2.3.1.57). Catalysed by diamine N-acetyltransferase: I6H43_05150.
Putrescine <=> 4-Aminobutyraldehyde. Putrescine + Pyruvate <=> 4-Aminobutyraldehyde + L-Alanine (R08714, EC 2.6.1.113). Catalysed by putrescine---pyruvate transaminase: I6H43_11385.
Spermidine <=> 1,3-Diaminopropane + 4-Aminobutyraldehyde. Spermidine + Oxygen + H2O <=> 1,3-Diaminopropane + 4-Aminobutyraldehyde + Hydrogen peroxide (R01914, EC 1.5.99.6). Catalysed by spermidine dehydrogenase: I6H43_18500.
Spermidine <=> 1,3-Diaminopropane + 4-Aminobutyraldehyde. Spermidine + Acceptor + H2O <=> 1,3-Diaminopropane + 4-Aminobutyraldehyde + Reduced acceptor (R01915, EC 1.5.99.6). Catalysed by spermidine dehydrogenase: I6H43_18500.
3,4-Dihydroxymandelaldehyde <=> 3,4-Dihydroxyphenylethyleneglycol. 3,4-Dihydroxyphenylethyleneglycol + NAD+ <=> 3,4-Dihydroxymandelaldehyde + NADH + H+ (R04880, EC 1.1.1.1). Catalysed by acetaldehyde dehydrogenase / alcohol dehydrogenase: adhE; alcohol dehydrogenase: yiaY (I6H43_03665).
Creatinine <=> N-Methylhydantoin. Creatinine + H2O <=> N-Methylhydantoin + Ammonia (R02922, EC 3.5.4.21). Catalysed by cytosine/creatinine deaminase: I6H43_10455.
L-Glutamate 5-semialdehyde <=> L-Glutamate. L-Glutamate 5-semialdehyde + NAD+ + H2O <=> L-Glutamate + NADH + H+ (R00245, EC 1.2.1.88). Catalysed by RHH-type transcriptional regulator, proline utilization regulon repressor / proline dehydrogenase / delta 1-pyrroline-5-carboxylate dehydrogenase: putA.
3'-Phosphoadenylyl sulfate <=> Adenylyl sulfate. 3'-Phosphoadenylyl sulfate + H2O <=> Adenylyl sulfate + Orthophosphate (R00508, EC 3.1.3.7). Catalysed by 3'(2'), 5'-bisphosphate nucleotidase: cysQ (I6H43_08025), cysQ (I6H43_15005).
UDP-L-arabinose <=> UDP-L-arabinofuranose (R09009, EC 5.4.99.9). Catalysed by UDP-galactopyranose mutase: glf.
Lactose <=> alpha-D-Glucose + D-Galactose. Lactose + H2O <=> alpha-D-Glucose + D-Galactose (R01678, EC 3.2.1.23). Catalysed by beta-galactosidase: I6H43_11295; evolved beta-galactosidase subunit alpha: ebgA (I6H43_10130); evolved beta-galactosidase subunit beta: I6H43_10125.
Raffinose <=> Sucrose. Raffinose + H2O <=> D-Galactose + Sucrose (R01103, EC 3.2.1.22). Catalysed by alpha-galactosidase: I6H43_08540; alpha-galactosidase: I6H43_20730.
Melibiose <=> D-Glucose. Melibiose + H2O <=> D-Galactose + D-Glucose (R01101, EC 3.2.1.22). Catalysed by alpha-galactosidase: I6H43_08540; alpha-galactosidase: I6H43_20730.
D-Gal alpha 1->6D-Gal alpha 1->6D-Glucose <=> D-Galactose. D-Gal alpha 1->6D-Gal alpha 1->6D-Glucose + H2O <=> D-Galactose + Melibiose (R05549, EC 3.2.1.22). Catalysed by alpha-galactosidase: I6H43_08540; alpha-galactosidase: I6H43_20730.
Raffinose <=> Stachyose. Stachyose + H2O <=> Raffinose + D-Galactose (R03634, EC 3.2.1.22). Catalysed by alpha-galactosidase: I6H43_08540; alpha-galactosidase: I6H43_20730.
sn-Glycerol 3-phosphate <=> Glycerone phosphate. sn-Glycerol 3-phosphate + NAD+ <=> Glycerone phosphate + NADH + H+ (R00842, EC 1.1.1.94). Catalysed by glycerol-3-phosphate dehydrogenase (NAD(P)+): gpsA (I6H43_11600).
sn-Glycerol 3-phosphate <=> Glycerone phosphate. sn-Glycerol 3-phosphate + NADP+ <=> Glycerone phosphate + NADPH + H+ (R00844, EC 1.1.1.94). Catalysed by glycerol-3-phosphate dehydrogenase (NAD(P)+): gpsA.
sn-Glycerol 3-phosphate <=> Glycerol. ATP + Glycerol <=> ADP + sn-Glycerol 3-phosphate (R00847, EC 2.7.1.30). Catalysed by glycerol kinase: glpK (I6H43_19010).
sn-Glycerol 3-phosphate <=> Glycerone phosphate. sn-Glycerol 3-phosphate + FAD <=> Glycerone phosphate + FADH2 (R00848, EC 1.1.5.3). Catalysed by glycerol-3-phosphate dehydrogenase: glpA (I6H43_01185), glpD (I6H43_19030); glycerol-3-phosphate dehydrogenase subunit B: glpB (I6H43_01190); glycerol-3-phosphate dehydrogenase subunit C: glpC (I6H43_01195).
sn-Glycerol 3-phosphate <=> 1-Acyl-sn-glycerol 3-phosphate. Acyl phosphate + sn-Glycerol 3-phosphate <=> 1-Acyl-sn-glycerol 3-phosphate + Orthophosphate (R12241, EC 2.3.1.275). Catalysed by acyl phosphate:glycerol-3-phosphate acyltransferase: plsY (I6H43_12880).
1,2-Diacyl-sn-glycerol <=> Phosphatidate. ATP + 1,2-Diacyl-sn-glycerol <=> ADP + Phosphatidate (R02240, EC 2.7.1.107). Catalysed by diacylglycerol kinase (ATP): I6H43_18765, I6H43_19930.
N-Acetyl-D-glucosamine 6-phosphate <=> D-Glucosamine 6-phosphate. N-Acetyl-D-glucosamine 6-phosphate + H2O <=> D-Glucosamine 6-phosphate + Acetate (R02059, EC 3.5.1.25). Catalysed by N-acetylglucosamine-6-phosphate deacetylase: nagA (I6H43_03405).
Lactosylceramide <=> Globotriaosylceramide. H2O + Globotriaosylceramide <=> D-Galactose + Lactosylceramide (R05961, EC 3.2.1.22). Catalysed by alpha-galactosidase: I6H43_08540; alpha-galactosidase: I6H43_20730.
Globotriaosylceramide <=> Globoside. H2O + Globoside <=> N-Acetyl-D-galactosamine + Globotriaosylceramide (R05963, EC 3.2.1.52). Catalysed by hexosaminidase: I6H43_03390, I6H43_16560.
GM3 <=> GM2. GM2 + H2O <=> GM3 + N-Acetyl-D-galactosamine (R06004, EC 3.2.1.52). Catalysed by hexosaminidase: I6H43_03390, I6H43_16560.
CDP-diacylglycerol <=> Phosphatidylglycerophosphate. CDP-diacylglycerol + sn-Glycerol 3-phosphate <=> CMP + Phosphatidylglycerophosphate (R01801, EC 2.7.8.5). Catalysed by CDP-diacylglycerol---glycerol-3-phosphate 3-phosphatidyltransferase: pgsA (I6H43_19110).
Phosphatidylglycerophosphate <=> Phosphatidylglycerol. Phosphatidylglycerophosphate + H2O <=> Phosphatidylglycerol + Orthophosphate (R02029, EC 3.1.3.27). Catalysed by phosphatidylglycerophosphatase A: I6H43_05975; phosphatidylglycerophosphatase B: I6H43_02000.
Cardiolipin <=> Phosphatidylglycerol. 2 Phosphatidylglycerol <=> Cardiolipin + Glycerol (R07390, EC 2.7.8.-). Catalysed by cardiolipin synthase A/B: cls (I6H43_18190).
